One subsystem of AGORA2 Helicobacter pylori Hp P 16, a genome-scale metabolic model of Helicobacter pylori Hp P 16, version 2.01: 3 reactions and 5 genes.
Reactions are grouped by the subsystem they have in other AGORA2 strains.

1. Superoxide Dismutase, EC 1.15.1.1
   2 H+ + 2 superoxide → Hydrogen peroxide + O2  (cytoplasm)
   Genes: AYS05_RS02330

2. hydrogen peroxide reductase (thioredoxin), EC 1.11.1.7
   Hydrogen peroxide + Reduced thioredoxin → 2 H2O + Oxidized thioredoxin  (cytoplasm)
   Genes: AYS05_RS06420 or AYS05_RS04605

3. Hydrogen-Peroxide:Hydrogen-Peroxide Oxidoreductase Ec:1.11.1.6
   2 Hydrogen peroxide → 2 H2O + O2  (cytoplasm)
   Genes: AYS05_RS04885 or WP_000719586.1 or WP_000719586.1 or AYS05_RS04885

Subsystem: ROS detoxification